BiGGr 562_13747: Glyoxylate Metabolism
Organism: Escherichia coli (genome 562.13747)
5 reactions and 4 genes.
The model file names no subsystems; reactions are grouped by the subsystem or pathway that their identifiers have in BiGG, VMH, KEGG or MetaCyc, so a group may be only a fragment of its pathway.

- ATP(4-) + D-glycerate => 3-phosphonato-D-glycerate(3-) + ADP(3-) + hydron in the cytosol. glycerate kinase (EC 2.7.1.31), encoded by DBMFNDLI_00328. Rhea 23516.
- 2 glyoxylate + hydron => 2-hydroxy-3-oxopropanoate + CO2 in the cytosol. glyoxalate carboligase (EC 4.1.1.47), encoded by DBMFNDLI_00335. Rhea 10136.
- glyoxylate + hydron + NADH(2-) => glycolate + NAD(1-) in the cytosol. Glycolate dehydrogenase (NAD) (EC 1.1.1.26, 1.1.1.29, 1.1.1.79), encoded by DBMFNDLI_01754 or DBMFNDLI_04570. Rhea 18229.
- glyoxylate + hydron + NADPH(4-) => glycolate + NADP(3-) in the cytosol. Glycolate dehydrogenase (NADP) (EC 1.1.1.79), encoded by DBMFNDLI_04570 or DBMFNDLI_01754. Rhea 10992.
- dehydroglycinate + H2O + hydron => glyoxylate + ammonium in the cytosol. Dehydroglycine Hydratase, spontaneous (no gene). Rhea 33347.

Genes: DBMFNDLI_00335, DBMFNDLI_01754, DBMFNDLI_04570, DBMFNDLI_00328